One subsystem of ecModel (SysBioChalmers/EnzymeConstrained_humanModels), a genome-scale metabolic model of Homo sapiens: 73 reactions and 9 genes.

1. HMR 3053
   12,15,18,21-tetracosatetraenoyl-CoA + 11 CoA + 11 H2O + 11 NAD+ + 7 O2 -> 12 acetyl-CoA + 11 H+ + 7 H2O2 + 11 NADH  (peroxisome)

2. HMR 3055
   (9Z,12Z,15Z,18Z)-tetracosatetraenoyl-CoA + 11 CoA + 11 H2O + 11 NAD+ + 11 O2 -> 12 acetyl-CoA + 3 H+ + 11 H2O2 + 11 NADH  (peroxisome)

3. (arm)
   hexacosanoyl-CoA + O2 -> pmet_HMR_3057  (peroxisome)
   Genes: ACOX3 or ACOX1

4. (No1)
   12.8601 prot_O15254 [extracellular] + pmet_HMR_3057 [peroxisome] -> (2E)-hexacosenoyl-CoA [peroxisome] + H2O2 [peroxisome]
   Genes: ACOX3

5. (No1)
   (2E)-hexacosenoyl-CoA [peroxisome] + H2O [peroxisome] + 1.5288e-07 prot_P40939 [extracellular] + 1.5288e-07 prot_Q08426 [extracellular] + 1.5288e-07 prot_O75521 [extracellular] + 1.5288e-07 prot_P42126 [extracellular] -> 3-hydroxyhexacosanoyl-CoA [peroxisome]
   Genes: HADHA and EHHADH and ECI1 and ECI2

6. (No1)
   3-hydroxyhexacosanoyl-CoA [peroxisome] + NAD+ [peroxisome] + 1.5288e-07 prot_Q08426 [extracellular] + 1.5288e-07 prot_P09110 [extracellular] + 1.5288e-07 prot_P51659 [extracellular] -> 3-oxohexacosanoyl-CoA [peroxisome] + H+ [peroxisome] + NADH [peroxisome]
   Genes: ACAA1 and EHHADH and HSD17B4

7. (No1)
   3-oxohexacosanoyl-CoA [peroxisome] + CoA [peroxisome] + 1.8769e-05 prot_P09110 [extracellular] + 1.8769e-05 prot_Q9ULV0 [extracellular] -> acetyl-CoA [peroxisome] + tetracosanoyl-CoA [peroxisome]
   Genes: ACAA1 and MYO5B

8. (arm)
   O2 + tetracosanoyl-CoA -> pmet_HMR_3062  (peroxisome)
   Genes: ACOX3 or ACOX1

9. (No1)
   12.8601 prot_O15254 [extracellular] + pmet_HMR_3062 [peroxisome] -> (2E)-tetracosenoyl-CoA [peroxisome] + H2O2 [peroxisome]
   Genes: ACOX3

10. (No1)
   (2E)-tetracosenoyl-CoA [peroxisome] + H2O [peroxisome] + 1.5288e-07 prot_P40939 [extracellular] + 1.5288e-07 prot_Q08426 [extracellular] + 1.5288e-07 prot_O75521 [extracellular] + 1.5288e-07 prot_P42126 [extracellular] -> 3-hydroxytetracosanoyl-CoA [peroxisome]
   Genes: HADHA and EHHADH and ECI1 and ECI2

11. (No1)
   3-hydroxytetracosanoyl-CoA [peroxisome] + NAD+ [peroxisome] + 1.5288e-07 prot_Q08426 [extracellular] + 1.5288e-07 prot_P09110 [extracellular] + 1.5288e-07 prot_P51659 [extracellular] -> 3-oxotetracosanoyl-CoA [peroxisome] + H+ [peroxisome] + NADH [peroxisome]
   Genes: ACAA1 and EHHADH and HSD17B4

12. (No1)
   3-oxotetracosanoyl-CoA [peroxisome] + CoA [peroxisome] + 1.8769e-05 prot_P09110 [extracellular] + 1.8769e-05 prot_Q9ULV0 [extracellular] -> acetyl-CoA [peroxisome] + docosanoyl-CoA [peroxisome]
   Genes: ACAA1 and MYO5B

13. (arm)
   docosanoyl-CoA + O2 -> pmet_HMR_3066  (peroxisome)
   Genes: ACOX3 or ACOX1

14. (No1)
   12.8601 prot_O15254 [extracellular] + pmet_HMR_3066 [peroxisome] -> (2E)-docosenoyl-CoA [peroxisome] + H2O2 [peroxisome]
   Genes: ACOX3

15. (No1)
   (2E)-docosenoyl-CoA [peroxisome] + H2O [peroxisome] + 1.5288e-07 prot_P40939 [extracellular] + 1.5288e-07 prot_Q08426 [extracellular] + 1.5288e-07 prot_O75521 [extracellular] + 1.5288e-07 prot_P42126 [extracellular] -> 3-hydroxydocosanoyl-CoA [peroxisome]
   Genes: HADHA and EHHADH and ECI1 and ECI2

16. (No1)
   3-hydroxydocosanoyl-CoA [peroxisome] + NAD+ [peroxisome] + 1.5288e-07 prot_Q08426 [extracellular] + 1.5288e-07 prot_P09110 [extracellular] + 1.5288e-07 prot_P51659 [extracellular] -> 3-oxodocosanoyl-CoA [peroxisome] + H+ [peroxisome] + NADH [peroxisome]
   Genes: ACAA1 and EHHADH and HSD17B4

17. (No1)
   3-oxodocosanoyl-CoA [peroxisome] + CoA [peroxisome] + 1.8769e-05 prot_P09110 [extracellular] + 1.8769e-05 prot_Q9ULV0 [extracellular] -> acetyl-CoA [peroxisome] + eicosanoyl-CoA [peroxisome]
   Genes: ACAA1 and MYO5B

18. (arm)
   eicosanoyl-CoA + O2 -> pmet_HMR_3070  (peroxisome)
   Genes: ACOX3 or ACOX1

19. (No1)
   12.8601 prot_O15254 [extracellular] + pmet_HMR_3070 [peroxisome] -> (2E)-eicosenoyl-CoA [peroxisome] + H2O2 [peroxisome]
   Genes: ACOX3

20. (No1)
   (2E)-eicosenoyl-CoA [peroxisome] + H2O [peroxisome] + 1.5288e-07 prot_P40939 [extracellular] + 1.5288e-07 prot_Q08426 [extracellular] + 1.5288e-07 prot_O75521 [extracellular] + 1.5288e-07 prot_P42126 [extracellular] -> 3-hydroxyeicosanoyl-CoA [peroxisome]
   Genes: HADHA and EHHADH and ECI1 and ECI2

21. (No1)
   3-hydroxyeicosanoyl-CoA [peroxisome] + NAD+ [peroxisome] + 1.5288e-07 prot_Q08426 [extracellular] + 1.5288e-07 prot_P09110 [extracellular] + 1.5288e-07 prot_P51659 [extracellular] -> 3-oxoeicosanoyl-CoA [peroxisome] + H+ [peroxisome] + NADH [peroxisome]
   Genes: ACAA1 and EHHADH and HSD17B4

22. (No1)
   3-oxoeicosanoyl-CoA [peroxisome] + CoA [peroxisome] + 1.8769e-05 prot_P09110 [extracellular] + 1.8769e-05 prot_Q9ULV0 [extracellular] -> acetyl-CoA [peroxisome] + stearoyl-CoA [peroxisome]
   Genes: ACAA1 and MYO5B

23. (arm)
   O2 + stearoyl-CoA -> pmet_HMR_3074  (peroxisome)
   Genes: ACOX3 or ACOX1

24. (No1)
   12.8601 prot_O15254 [extracellular] + pmet_HMR_3074 [peroxisome] -> (2E)-octadecenoyl-CoA [peroxisome] + H2O2 [peroxisome]
   Genes: ACOX3

25. (No1)
   (2E)-octadecenoyl-CoA [peroxisome] + H2O [peroxisome] + 1.5288e-07 prot_P40939 [extracellular] + 1.5288e-07 prot_Q08426 [extracellular] + 1.5288e-07 prot_O75521 [extracellular] + 1.5288e-07 prot_P42126 [extracellular] -> 3-hydroxyoctadecanoyl-CoA [peroxisome]
   Genes: HADHA and EHHADH and ECI1 and ECI2

26. (No1)
   3-hydroxyoctadecanoyl-CoA [peroxisome] + NAD+ [peroxisome] + 1.5288e-07 prot_Q08426 [extracellular] + 1.5288e-07 prot_P09110 [extracellular] + 1.5288e-07 prot_P51659 [extracellular] -> 3-oxooctadecanoyl-CoA [peroxisome] + H+ [peroxisome] + NADH [peroxisome]
   Genes: ACAA1 and EHHADH and HSD17B4

27. (No1)
   3-oxooctadecanoyl-CoA [peroxisome] + CoA [peroxisome] + 1.8769e-05 prot_P09110 [extracellular] + 1.8769e-05 prot_Q9ULV0 [extracellular] -> acetyl-CoA [peroxisome] + palmitoyl-CoA [peroxisome]
   Genes: ACAA1 and MYO5B

28. (arm)
   O2 + palmitoyl-CoA -> pmet_HMR_3078  (peroxisome)
   Genes: ACOX3 or ACOX1

29. (No1)
   3.5613e-06 prot_O15254 [extracellular] + pmet_HMR_3078 [peroxisome] -> (2E)-hexadecenoyl-CoA [peroxisome] + H2O2 [peroxisome]
   Genes: ACOX3

30. (No1)
   (2E)-hexadecenoyl-CoA [peroxisome] + H2O [peroxisome] + 1.5288e-07 prot_P40939 [extracellular] + 1.5288e-07 prot_Q08426 [extracellular] + 1.5288e-07 prot_O75521 [extracellular] + 1.5288e-07 prot_P42126 [extracellular] -> (S)-3-hydroxyhexadecanoyl-CoA [peroxisome]
   Genes: HADHA and EHHADH and ECI1 and ECI2

31. (No1)
   (S)-3-hydroxyhexadecanoyl-CoA [peroxisome] + NAD+ [peroxisome] + 1.5288e-07 prot_Q08426 [extracellular] + 1.5288e-07 prot_P09110 [extracellular] + 1.5288e-07 prot_P51659 [extracellular] -> 3-oxopalmitoyl-CoA [peroxisome] + H+ [peroxisome] + NADH [peroxisome]
   Genes: ACAA1 and EHHADH and HSD17B4

32. (No1)
   3-oxopalmitoyl-CoA [peroxisome] + CoA [peroxisome] + 1.8769e-05 prot_P09110 [extracellular] + 1.8769e-05 prot_Q9ULV0 [extracellular] -> acetyl-CoA [peroxisome] + myristoyl-CoA [peroxisome]
   Genes: ACAA1 and MYO5B

33. (arm)
   myristoyl-CoA + O2 -> pmet_HMR_3082  (peroxisome)
   Genes: ACOX3 or ACOX1

34. (No1)
   12.8601 prot_O15254 [extracellular] + pmet_HMR_3082 [peroxisome] -> (2E)-tetradecenoyl-CoA [peroxisome] + H2O2 [peroxisome]
   Genes: ACOX3

35. (No1)
   (2E)-tetradecenoyl-CoA [peroxisome] + H2O [peroxisome] + 1.5288e-07 prot_P40939 [extracellular] + 1.5288e-07 prot_Q08426 [extracellular] + 1.5288e-07 prot_O75521 [extracellular] + 1.5288e-07 prot_P42126 [extracellular] -> (S)-3-hydroxytetradecanoyl-CoA [peroxisome]
   Genes: HADHA and EHHADH and ECI1 and ECI2

36. (No1)
   (S)-3-hydroxytetradecanoyl-CoA [peroxisome] + NAD+ [peroxisome] + 1.5288e-07 prot_Q08426 [extracellular] + 1.5288e-07 prot_P09110 [extracellular] + 1.5288e-07 prot_P51659 [extracellular] -> 3-oxotetradecanoyl-CoA [peroxisome] + H+ [peroxisome] + NADH [peroxisome]
   Genes: ACAA1 and EHHADH and HSD17B4

37. (No1)
   3-oxotetradecanoyl-CoA [peroxisome] + CoA [peroxisome] + 1.8769e-05 prot_P09110 [extracellular] + 1.8769e-05 prot_Q9ULV0 [extracellular] -> acetyl-CoA [peroxisome] + lauroyl-CoA [peroxisome]
   Genes: ACAA1 and MYO5B

38. (arm)
   lauroyl-CoA + O2 -> pmet_HMR_3086  (peroxisome)
   Genes: ACOX3 or ACOX1

39. (No1)
   12.8601 prot_O15254 [extracellular] + pmet_HMR_3086 [peroxisome] -> (2E)-dodecenoyl-CoA [peroxisome] + H2O2 [peroxisome]
   Genes: ACOX3

40. (No1)
   (2E)-dodecenoyl-CoA [peroxisome] + H2O [peroxisome] + 1.5288e-07 prot_P40939 [extracellular] + 1.5288e-07 prot_Q08426 [extracellular] + 1.5288e-07 prot_O75521 [extracellular] + 1.5288e-07 prot_P42126 [extracellular] -> (S)-3-hydroxydodecanoyl-CoA [peroxisome]
   Genes: HADHA and EHHADH and ECI1 and ECI2

41. (No1)
   (S)-3-hydroxydodecanoyl-CoA [peroxisome] + NAD+ [peroxisome] + 1.5288e-07 prot_Q08426 [extracellular] + 1.5288e-07 prot_P09110 [extracellular] + 1.5288e-07 prot_P51659 [extracellular] -> 3-oxododecanoyl-CoA [peroxisome] + H+ [peroxisome] + NADH [peroxisome]
   Genes: ACAA1 and EHHADH and HSD17B4

42. (No1)
   3-oxododecanoyl-CoA [peroxisome] + CoA [peroxisome] + 1.8769e-05 prot_P09110 [extracellular] + 1.8769e-05 prot_Q9ULV0 [extracellular] -> acetyl-CoA [peroxisome] + decanoyl-CoA [peroxisome]
   Genes: ACAA1 and MYO5B

43. (arm)
   decanoyl-CoA + O2 -> pmet_HMR_3090  (peroxisome)
   Genes: ACOX3 or ACOX1

44. (No1)
   0.00018155 prot_O15254 [extracellular] + pmet_HMR_3090 [peroxisome] -> (2E)-decenoyl-CoA [peroxisome] + H2O2 [peroxisome]
   Genes: ACOX3

45. (No1)
   (2E)-decenoyl-CoA [peroxisome] + H2O [peroxisome] + 1.5288e-07 prot_P40939 [extracellular] + 1.5288e-07 prot_Q08426 [extracellular] + 1.5288e-07 prot_O75521 [extracellular] + 1.5288e-07 prot_P42126 [extracellular] -> (S)-hydroxydecanoyl-CoA [peroxisome]
   Genes: HADHA and EHHADH and ECI1 and ECI2

46. (No1)
   (S)-hydroxydecanoyl-CoA [peroxisome] + NAD+ [peroxisome] + 1.5288e-07 prot_Q08426 [extracellular] + 1.5288e-07 prot_P09110 [extracellular] + 1.5288e-07 prot_P51659 [extracellular] -> 3-oxodecanoyl-CoA [peroxisome] + H+ [peroxisome] + NADH [peroxisome]
   Genes: ACAA1 and EHHADH and HSD17B4

47. (No1)
   3-oxodecanoyl-CoA [peroxisome] + CoA [peroxisome] + 1.8769e-05 prot_P09110 [extracellular] + 1.8769e-05 prot_Q9ULV0 [extracellular] -> acetyl-CoA [peroxisome] + octanoyl-CoA [peroxisome]
   Genes: ACAA1 and MYO5B

48. (arm)
   O2 + octanoyl-CoA -> pmet_HMR_3094  (peroxisome)
   Genes: ACOX3 or ACOX1

49. (No1)
   8.0051e-05 prot_O15254 [extracellular] + pmet_HMR_3094 [peroxisome] -> (2E)-octenoyl-CoA [peroxisome] + H2O2 [peroxisome]
   Genes: ACOX3

50. (No1)
   (2E)-octenoyl-CoA [peroxisome] + H2O [peroxisome] + 1.5288e-07 prot_P40939 [extracellular] + 1.5288e-07 prot_Q08426 [extracellular] + 1.5288e-07 prot_O75521 [extracellular] + 1.5288e-07 prot_P42126 [extracellular] -> (S)-hydroxyoctanoyl-CoA [peroxisome]
   Genes: HADHA and EHHADH and ECI1 and ECI2

51. (No1)
   (S)-hydroxyoctanoyl-CoA [peroxisome] + NAD+ [peroxisome] + 1.5288e-07 prot_Q08426 [extracellular] + 1.5288e-07 prot_P09110 [extracellular] + 1.5288e-07 prot_P51659 [extracellular] -> 3-oxooctanoyl-CoA [peroxisome] + H+ [peroxisome] + NADH [peroxisome]
   Genes: ACAA1 and EHHADH and HSD17B4

52. (No1)
   3-oxooctanoyl-CoA [peroxisome] + CoA [peroxisome] + 1.8769e-05 prot_P09110 [extracellular] + 1.8769e-05 prot_Q9ULV0 [extracellular] -> acetyl-CoA [peroxisome] + hexanoyl-CoA [peroxisome]
   Genes: ACAA1 and MYO5B

53. (arm)
   hexanoyl-CoA + O2 -> pmet_HMR_3098  (peroxisome)
   Genes: ACOX3 or ACOX1

54. (No1)
   0.0031211 prot_O15254 [extracellular] + pmet_HMR_3098 [peroxisome] -> (2E)-hexenoyl-CoA [peroxisome] + H2O2 [peroxisome]
   Genes: ACOX3

55. (No1)
   (2E)-hexenoyl-CoA [peroxisome] + H2O [peroxisome] + 1.5288e-07 prot_P40939 [extracellular] + 1.5288e-07 prot_Q08426 [extracellular] + 1.5288e-07 prot_O75521 [extracellular] + 1.5288e-07 prot_P42126 [extracellular] -> (S)-hydroxyhexanoyl-CoA [peroxisome]
   Genes: HADHA and EHHADH and ECI1 and ECI2

56. (No1)
   (S)-hydroxyhexanoyl-CoA [peroxisome] + NAD+ [peroxisome] + 1.5288e-07 prot_Q08426 [extracellular] + 1.5288e-07 prot_P09110 [extracellular] + 1.5288e-07 prot_P51659 [extracellular] -> 3-oxohexanoyl-CoA [peroxisome] + H+ [peroxisome] + NADH [peroxisome]
   Genes: ACAA1 and EHHADH and HSD17B4

57. (No1)
   3-oxohexanoyl-CoA [peroxisome] + CoA [peroxisome] + 1.8769e-05 prot_P09110 [extracellular] + 1.8769e-05 prot_Q9ULV0 [extracellular] -> acetyl-CoA [peroxisome] + butyryl-CoA [peroxisome]
   Genes: ACAA1 and MYO5B

58. (arm)
   butyryl-CoA + O2 -> pmet_HMR_3102  (peroxisome)
   Genes: ACOX3 or ACOX1

59. (No1)
   0.0012346 prot_O15254 [extracellular] + pmet_HMR_3102 [peroxisome] -> crotonyl-CoA [peroxisome] + H2O2 [peroxisome]
   Genes: ACOX3

60. (No1)
   crotonyl-CoA [peroxisome] + H2O [peroxisome] + 4.9017e-08 prot_P40939 [extracellular] + 4.9017e-08 prot_Q08426 [extracellular] + 4.9017e-08 prot_O75521 [extracellular] + 4.9017e-08 prot_P42126 [extracellular] -> (S)-3-hydroxybutyryl-CoA [peroxisome]
   Genes: HADHA and EHHADH and ECI1 and ECI2

61. (No1)
   (S)-3-hydroxybutyryl-CoA [peroxisome] + NAD+ [peroxisome] + 1.5288e-07 prot_Q08426 [extracellular] + 1.5288e-07 prot_P09110 [extracellular] + 1.5288e-07 prot_P51659 [extracellular] -> acetoacetyl-CoA [peroxisome] + H+ [peroxisome] + NADH [peroxisome]
   Genes: ACAA1 and EHHADH and HSD17B4

62. (No2)
   0.0012346 prot_Q15067 [extracellular] + pmet_HMR_3102 [peroxisome] -> crotonyl-CoA [peroxisome] + H2O2 [peroxisome]
   Genes: ACOX1

63. (No2)
   0.0031211 prot_Q15067 [extracellular] + pmet_HMR_3098 [peroxisome] -> (2E)-hexenoyl-CoA [peroxisome] + H2O2 [peroxisome]
   Genes: ACOX1

64. (No2)
   8.0051e-05 prot_Q15067 [extracellular] + pmet_HMR_3094 [peroxisome] -> (2E)-octenoyl-CoA [peroxisome] + H2O2 [peroxisome]
   Genes: ACOX1

65. (No2)
   0.00018155 prot_Q15067 [extracellular] + pmet_HMR_3090 [peroxisome] -> (2E)-decenoyl-CoA [peroxisome] + H2O2 [peroxisome]
   Genes: ACOX1

66. (No2)
   12.8601 prot_Q15067 [extracellular] + pmet_HMR_3086 [peroxisome] -> (2E)-dodecenoyl-CoA [peroxisome] + H2O2 [peroxisome]
   Genes: ACOX1

67. (No2)
   12.8601 prot_Q15067 [extracellular] + pmet_HMR_3082 [peroxisome] -> (2E)-tetradecenoyl-CoA [peroxisome] + H2O2 [peroxisome]
   Genes: ACOX1

68. (No2)
   3.5613e-06 prot_Q15067 [extracellular] + pmet_HMR_3078 [peroxisome] -> (2E)-hexadecenoyl-CoA [peroxisome] + H2O2 [peroxisome]
   Genes: ACOX1

69. (No2)
   12.8601 prot_Q15067 [extracellular] + pmet_HMR_3074 [peroxisome] -> (2E)-octadecenoyl-CoA [peroxisome] + H2O2 [peroxisome]
   Genes: ACOX1

70. (No2)
   12.8601 prot_Q15067 [extracellular] + pmet_HMR_3070 [peroxisome] -> (2E)-eicosenoyl-CoA [peroxisome] + H2O2 [peroxisome]
   Genes: ACOX1

71. (No2)
   12.8601 prot_Q15067 [extracellular] + pmet_HMR_3066 [peroxisome] -> (2E)-docosenoyl-CoA [peroxisome] + H2O2 [peroxisome]
   Genes: ACOX1

72. (No2)
   12.8601 prot_Q15067 [extracellular] + pmet_HMR_3062 [peroxisome] -> (2E)-tetracosenoyl-CoA [peroxisome] + H2O2 [peroxisome]
   Genes: ACOX1

73. (No2)
   12.8601 prot_Q15067 [extracellular] + pmet_HMR_3057 [peroxisome] -> (2E)-hexacosenoyl-CoA [peroxisome] + H2O2 [peroxisome]
   Genes: ACOX1

Genes: ACOX3, ACOX1, HADHA, EHHADH, ECI1, ECI2, ACAA1, HSD17B4, MYO5B

Subsystem: Beta oxidation of even-chain fatty acids (peroxisomal)